AGORA2 Escherichia coli KTE57: Tryptophan metabolism
Organism: Escherichia coli KTE57
18 reactions and 29 genes.

1. 5-Hydroxy-L-Tryptophan Decarboxy-Lyase (5HLTDL), EC 4.1.1.28
   5-hydroxy-L-tryptophan + H+ → CO2 + Serotonin  (cytosol)
   Genes: WP_001005579.1 or A1SM_RS00270
   MetaNetX MNXR95078

2. 5-Hydroxykynurenamine Decarboxy-Lyase (5HXKYNDCL), EC 4.1.1.28
   5-hydroxykynurenine + H+ → 5-Hydroxykynurenamine + CO2  (cytosol)
   Genes: WP_001005579.1 or A1SM_RS00270
   MetaNetX MNXR279

3. Acetyl Coenzyme A C-Acetyltransferase (ACACT1r), EC 2.3.1.9
   2 Acetyl-CoA ⇌ Acetoacetyl-CoA + CoA  (cytosol)
   Genes: (A1SM_RS05115 or WP_001539258.1 or WP_001540252.1 or A1SM_RS01100) or (WP_001539142.1 or A1SM_RS05115 or WP_000656011.1 or A1SM_RS17535 or A1SM_RS05685 or A1SM_RS01100)
   Rhea 21039; KEGG R00238; MetaNetX MNXR95194

4. anthranilate synthase (ANS), EC 4.1.3.27
   chorismate + L-glutamine → anthranilate + L-glutamate + H+ + Pyruvate  (cytosol)
   Genes: 1182664.3.2787_2_5.peg or 1182664.3.2788_1.peg or 1182664.3.3539_1.peg
   MetaNetX MNXR32743

5. anthranilate phosphoribosyltransferase (ANPRT), EC 2.4.2.18
   anthranilate + 5-Phospho-alpha-D-ribose 1-diphosphate → Diphosphate + N-(5-Phospho-D-ribosyl)anthranilate  (cytosol)
   Genes: 1182664.3.2787_2_5.peg
   MetaNetX MNXR68365

6. phosphoribosylanthranilate isomerase (PRAI), EC 5.3.1.24
   N-(5-Phospho-D-ribosyl)anthranilate ⇌ 1-(2-Carboxyphenylamino)-1-deoxy-D-ribulose 5-phosphate  (cytosol)
   Genes: 1182664.3.2786_9_6.peg
   MetaNetX MNXR4422

7. indole-3-glycerol-phosphate synthase (IGPS), EC 4.1.1.48
   1-(2-Carboxyphenylamino)-1-deoxy-D-ribulose 5-phosphate + H+ → C-(3-Indolyl)-glycerol 3-phosphate + CO2 + H2O  (cytosol)
   Genes: 1182664.3.2786_9_6.peg
   MetaNetX MNXR3091

8. tryptophan synthase (indoleglycerol phosphate) (TRPS1), EC 4.2.1.20
   C-(3-Indolyl)-glycerol 3-phosphate + L-serine → Glyceraldehyde 3-phosphate + H2O + L-tryptophan  (cytosol)
   Genes: 1182664.3.2784_10.peg or 1182664.3.2785_11.peg
   MetaNetX MNXR7565

9. (1S,2R)-1-C-(indol-3-yl)glycerol 3-phosphate (TRPS3r), EC 4.2.1.20
   C-(3-Indolyl)-glycerol 3-phosphate ⇌ Glyceraldehyde 3-phosphate + Indole  (cytosol)
   Genes: (A1SM_RS10680 and A1SM_RS10685) or A1SM_RS15380
   MetaNetX MNXR9546

10. tryptophan synthase (indole) (TRPS2), EC 4.2.1.122, 4.2.1.20
   Indole + L-serine → H2O + L-tryptophan  (cytosol)
   Genes: (A1SM_RS10680 and A1SM_RS10685) or A1SM_RS15380

11. L-Tryptophan Decarboxy-Lyase (LTDCL), EC 4.1.1.28
   H+ + L-tryptophan → CO2 + Tryptamine  (cytosol)
   Genes: WP_001005579.1 or A1SM_RS00270
   Rhea 30342; KEGG R00685; MetaNetX MNXR101250

12. Tryptophan 2-monooxygenase (L_TRPCOO), EC 1.13.12.3
   O2 + L-tryptophan → CO2 + H2O + Indole-3-acetamide  (cytosol)
   MetaNetX MNXR7538

13. Tryptophanase (L-tryptophan) irreversible (TRPAS2i)
   H2O + L-tryptophan → Indole + Ammonium + Pyruvate  (cytosol)

14. anthranilate synthase 2 (ANS2), EC 4.1.3.27
   chorismate + Ammonium → anthranilate + H2O + H+ + Pyruvate  (cytosol)
   Genes: (A1SM_RS10670 and A1SM_RS10665) or (WP_001538350.1 or A1SM_RS15490)
   MetaNetX MNXR81688

15. 5-(2-Formylethyl)-4,6-dihydroxypicolinate: NADP+ Oxidoreductase (FEDHPNTOR)
   5-(beta-Formylethyl)-4,6-dihydroxypicolinate + H2O + NADP+ ⇌ 5-(beta-Carboxyethyl)-4,6-dihydroxypicolinate + 2 H+ + NADPH  (cytosol)
   Genes: WP_001289157.1 or WP_000799949.1 or A1SM_RS03250

16. 5-(2-Formylethyl)-4,6-dihydroxypicolinate: NAD+ Oxidoreductase (FEDHPOR)
   5-(beta-Formylethyl)-4,6-dihydroxypicolinate + H2O + NAD+ ⇌ 5-(beta-Carboxyethyl)-4,6-dihydroxypicolinate + 2 H+ + NADH  (cytosol)
   Genes: WP_001289157.1 or WP_000799949.1 or A1SM_RS03250

17. Catalase (HMR_4227), EC 1.11.1.6
   2 3-hydroxyanthranilate + 4 O2 → Cinnavalininate + 2 Hydrogen peroxide + 4 H+ + 2 superoxide  (cytosol)
   Genes: A1SM_RS08635 or A1SM_RS00335
   KEGG R02670

18. Picolinic Acid Decarboxylase (PCLAD), EC 4.1.1.45
   cis,cis-2-amino-3-(3-oxoprop-1-enyl)but-2-enedioate + H+ → 2-aminomuconate 6-semialdehyde(1-) + CO2  (cytosol)
   Genes: WP_001309803.1
   Rhea 16560; KEGG R04323; MetaNetX MNXR102410